AGORA2 Streptococcus agalactiae CCUG 28551: Nucleotide interconversion
Organism: Streptococcus agalactiae CCUG 28551
70 reactions and 51 genes.

- 2,3-cyclic UMP(1-) + H2O => 3-UMP(2-) + H+ in the cytosol. 2,3-Cyclic UMP 3-nucleotidohydrolase (EC 3.1.4.16), encoded by SAG0054_RS115485 or WP_000033918.1.
- 2,3-Cyclic CMP + H2O => 3-cmp + H+ in the cytosol. 2,3-Cyclic CMP 3-nucleotidohydrolase (EC 3.1.4.16), encoded by SAG0054_RS115485 or WP_000033918.1.
- 2,3-Cyclic AMP + H2O => 3-AMP(2-) + H+ in the cytosol. 2,3-Cyclic AMP 3-nucleotidohydrolase (EC 3.1.4.16), encoded by WP_000033918.1 or SAG0054_RS115485.
- 2,3-Cyclic GMP + H2O => 3-GMP + H+ in the cytosol. 2,3-Cyclic GMP 3-nucleotidohydrolase (EC 3.1.4.16), encoded by SAG0054_RS115485 or WP_000033918.1.
- AMP + ATP <=> 2 ADP in the cytosol. Adenylate Kinase (EC 2.7.4.3), encoded by 1105254.3.617_17.peg.
- AMP + GTP <=> ADP + GDP in the cytosol. Adentylate Kinase (GTP) (EC 2.7.4.10, 2.7.4.4), encoded by 1105254.3.617_17.peg.
- ATP => 3,5-cyclic AMP(1-) + Diphosphate in the cytosol. Adenylate Cyclase (EC 4.6.1.1), encoded by (WP_000149081.1 or SAG0054_RS121140) or (SAG0054_RS121140 or WP_000149081.1).
- ADPribose + H2O => AMP + 2 H+ + alpha-D-Ribose 5-phosphate in the cytosol. ADPribose Diphosphatase (EC 3.6.1.13), encoded by QOR44_RS07540 or SAG0054_RS112435.
- H2O + adenosine 3,5-bismonophosphate(4-) => AMP + phosphate in the cytosol. 3, 5-Bisphosphate Nucleotidase (EC 3.1.3.7, 3.1.3.97), no gene assigned.
- ATP + Cytidine => ADP + CMP + H+ in the cytosol. ATPcytidine 5-Phosphotransferase (EC 2.7.1.213, 2.7.1.48), encoded by SAG0054_RS112625 or udk.
- Cytidine + GTP => CMP + GDP + H+ in the cytosol. cytidine kinase (GTP) (EC 2.7.1.213, 2.7.1.48), encoded by SAG0054_RS112625 or udk.
- ATP + CMP <=> ADP + CDP in the cytosol. Cytidylate Kinase (CMP) (EC 2.7.4.14, 2.7.4.25), encoded by SAG0054_RS115605 or WP_001084717.1.
- AMP + CTP <=> ADP + CDP in the cytosol. adenylate kinase (CTP), encoded by 1105254.3.617_17.peg.
- ATP + CDP <=> ADP + CTP in the cytosol. Nucleoside-Diphosphate Kinase (ATP:CDP) (EC 2.7.4.6), encoded by SAG0054_RS112975 or WP_000438314.1.
- CTP + Reduced thioredoxin => dCTP + H2O + Oxidized thioredoxin in the cytosol. ribonucleoside-triphosphate reductase (CTP) (EC 1.17.4.2), encoded by SAG0054_RS117510.
- AMP + dCTP <=> ADP + dCDP in the cytosol. adenylate kinase (dCTP), encoded by 1105254.3.617_17.peg.
- ATP + dCMP <=> ADP + dCDP in the cytosol. Cytidylate Kinase (dCMP) (EC 2.7.4.13, 2.7.4.14, 2.7.4.25), encoded by SAG0054_RS115605 or WP_001084717.1.
- ATP + dCDP <=> ADP + dCTP in the cytosol. Nucleoside-Diphosphate Kinase (ATP:dCDP) (EC 2.7.4.6), encoded by SAG0054_RS112975 or WP_000438314.1.
- CDP + Reduced thioredoxin => dCDP + H2O + Oxidized thioredoxin in the cytosol. Ribonucleoside-Diphosphate Reductase (CDP) (EC 1.17.4.1), encoded by (SAG0054_RS115490 or SAG0054_RS114465) and (SAG0054_RS114470 or SAG0054_RS116220) and (SAG0054_RS116215 or SAG0054_RS114460).
- ATP + Deoxyuridine => ADP + dUMP + H+ in the cytosol. Deoxyuridine Kinase (ATP:Deoxyuridine) (EC 2.7.1.145, 2.7.1.21), encoded by WP_000068112.1 or SAG0054_RS121055.
- dUMP + 5,10-Methylenetetrahydrofolate => 7,8-Dihydrofolate + dTMP in the cytosol. Thymidylate Synthase (EC 2.1.1.45), encoded by 1105254.3.264_20.peg.
- ATP + dTMP => ADP + dTDP in the cytosol. DTMP Kinase (EC 2.7.4.12, 2.7.4.13, 2.7.4.9), encoded by SAG0054_RS114800 or WP_000715594.1.
- AMP + dTTP <=> ADP + dTDP in the cytosol. adenylate kinase (dTTP), encoded by 1105254.3.617_17.peg.
- ATP + dTDP <=> ADP + dTTP in the cytosol. Nucleoside-Diphosphate Kinase (ATP:dTDP) (EC 2.7.4.6), encoded by SAG0054_RS112975 or WP_000438314.1.
- ATP + dUMP <=> ADP + dUDP in the cytosol. ATP:dUMP Phosphotransferase (EC 3.2.1.18), encoded by (SAG0054_RS111720 or gmk) or WP_000715594.1.
- AMP + dUTP <=> ADP + dUDP in the cytosol. adenylate kinase (dUTP), encoded by 1105254.3.617_17.peg.
- ATP + dUDP <=> ADP + dUTP in the cytosol. Nucleoside-Diphosphate Kinase (ATP:dUDP) (EC 2.7.4.6), encoded by SAG0054_RS112975 or WP_000438314.1.
- Deoxyuridine + phosphate <=> 2-Deoxy-D-ribose 1-phosphate + uracil in the cytosol. Deoxyuridine Phosphorylase (EC 2.4.2.1, 2.4.2.2, 2.4.2.3, 2.4.2.4), encoded by (SAG0054_RS121435 or SAG0054_RS121425) or (WP_000173380.1 or deoD or WP_001866071.1).
- ATP + GDP <=> ADP + GTP in the cytosol. Nucleoside-Diphosphate Kinase (ATP:GDP) (EC 2.7.4.6), encoded by SAG0054_RS112975 or WP_000438314.1.
- ATP + dIDP <=> ADP + dITP(4-) in the cytosol. Nucleoside-Diphosphate Kinase (ATP:DIDP) (EC 2.7.4.6), encoded by WP_000438314.1.
- ATP + UDP <=> ADP + UTP in the cytosol. Nucleoside-Diphosphate Kinase (ATP:UDP) (EC 2.7.4.6), encoded by 1105254.3.1804_16.peg.
- ATP + Ammonium + UTP => ADP + CTP + 2 H+ + phosphate in the cytosol. CTP Synthase (NH3) (EC 6.3.4.2), encoded by SAG0054_RS119890 or (SAG0054_RS119800 or WP_000514047.1).
- Cytidine + UTP => CMP + H+ + UDP in the cytosol. UTPcytidine 5-phosphotransferase (EC 2.7.1.48), encoded by SAG0054_RS112625 or udk.
- Reduced thioredoxin + UTP => dUTP + H2O + Oxidized thioredoxin in the cytosol. ribonucleoside-triphosphate reductase (UTP) (EC 1.17.4.2), encoded by SAG0054_RS117510.
- AMP + UTP <=> ADP + UDP in the cytosol. Uridine triphosphate:AMP phosphotransferase (EC 2.7.4.10), encoded by 1105254.3.617_17.peg.
- ATP + Nucleoside phosphate <=> ADP + Nucleoside diphosphate in the cytosol. ATP:nucleoside-phosphate phosphotransferase, encoded by SAG0054_RS111720 or gmk.
- AMP + H2O => Adenosine + phosphate in the cytosol. 5-Nucleotidase (AMP) (EC 3.1.3.5), encoded by SAG0054_RS120590.
- Adenosine + ATP => ADP + AMP + H+ in the cytosol. Adenosine Kinase (EC 2.7.1.20, 2.7.1.74), encoded by WP_000930245.1 or SAG0054_RS112240.
- Adenosine + phosphate <=> Adenine + alpha-D-Ribose 1-phosphate in the cytosol. Purine-Nucleoside Phosphorylase (Adenosine) (EC 2.4.2.1), encoded by (SAG0054_RS121435 or SAG0054_RS121425) or (WP_001866071.1 or deoD or WP_000173380.1).
- phosphate + xanthosine <=> alpha-D-Ribose 1-phosphate + Xanthine in the cytosol. Purine-Nucleoside Phosphorylase (Xanthosine) (EC 2.4.2.-, 2.4.2.1), encoded by (SAG0054_RS121425 or SAG0054_RS121435) or (WP_001866071.1 or deoD or WP_000173380.1).
- ADP + Reduced thioredoxin => dADP + H2O + Oxidized thioredoxin in the cytosol. Ribonucleoside-Diphosphate Reductase (ADP) (EC 1.17.4.1), encoded by (SAG0054_RS116215 or SAG0054_RS114460) and (SAG0054_RS116220 or SAG0054_RS114470) and (SAG0054_RS114465 or SAG0054_RS115490).
- AMP + dATP <=> ADP + dADP in the cytosol. adenylate kinase (dATP), encoded by 1105254.3.617_17.peg.
- dATP + GMP <=> dADP + GDP in the cytosol. guanylate kinase (GMPdATP) (EC 2.7.4.8), encoded by SAG0054_RS111720 or gmk.
- ATP + dADP <=> ADP + dATP in the cytosol. Nucleoside-Diphosphate Kinase (ATP:dADP) (EC 2.7.4.6), encoded by SAG0054_RS112975 or WP_000438314.1.
- ATP + dAMP(2-) <=> ADP + dADP in the cytosol. ATP:AMP Phosphotransferase Ec:2.7.4.11, encoded by WP_001050420.1 or SAG0054_RS118745.
- GDP + Reduced thioredoxin => dGDP + H2O + Oxidized thioredoxin in the cytosol. Ribonucleoside-Diphosphate Reductase (GDP) (EC 1.17.4.1), encoded by (SAG0054_RS116215 or SAG0054_RS114460) and (SAG0054_RS114470 or SAG0054_RS116220) and (SAG0054_RS114465 or SAG0054_RS115490).
- AMP + dGTP <=> ADP + dGDP in the cytosol. adenylate kinase (dGTP), encoded by 1105254.3.617_17.peg.
- ATP + dGMP <=> ADP + dGDP in the cytosol. Deoxyguanylate Kinase (dGMP:ATP) (EC 2.7.4.12, 2.7.4.13, 2.7.4.8), encoded by (SAG0054_RS111720 or gmk) or (gmk or SAG0054_RS111720).
- ATP + dGDP <=> ADP + dGTP in the cytosol. Nucleoside-Diphosphate Kinase (ATP:dGDP) (EC 2.7.4.6), encoded by SAG0054_RS112975 or WP_000438314.1.
- dGTP + H2O => Deoxyguanosine + triphosphate(5-) in the cytosol. Nucleoside triphosphate tripolyhydrolase (EC 3.1.5.1), encoded by SAG0054_RS116425.
- ATP + Deoxyguanosine => ADP + dGMP + H+ in the cytosol. ATP:Deoxyguanosine 5-Phosphotransferase (EC 2.7.1.113), encoded by (SAG0054_RS118405 and (SAG0054_RS118405 or WP_000909523.1)) or SAG0054_RS118405.
- dGMP + H2O => Deoxyguanosine + phosphate in the cytosol. 5-Nucleotidase (dGMP) (EC 3.1.3.5, 3.1.3.89), encoded by SAG0054_RS120590.
- AMP + triphosphate(5-) <=> ADP + Diphosphate in the cytosol. adenylate kinase (Inorganic triphosphate) (EC 2.7.4.3), encoded by SAG0054_RS118745 or WP_001050420.1.
- Reduced thioredoxin + UDP => dUDP + H2O + Oxidized thioredoxin in the cytosol. Ribonucleoside-Diphosphate Reductase (UDP) (EC 1.17.4.1), encoded by (SAG0054_RS116215 or SAG0054_RS114460) and (SAG0054_RS114470 or SAG0054_RS116220) and (SAG0054_RS115490 or SAG0054_RS114465).
- ATP + Reduced thioredoxin => dATP + H2O + Oxidized thioredoxin in the cytosol. ribonucleoside-triphosphate reductase (ATP) (EC 1.17.4.2), encoded by SAG0054_RS117510.
- GTP + Reduced thioredoxin => dGTP + H2O + Oxidized thioredoxin in the cytosol. ribonucleoside-triphosphate reductase (GTP) (EC 1.17.4.2), encoded by SAG0054_RS117510.
- ATP + Thymidine => ADP + dTMP + H+ in the cytosol. Thymidine Kinase (ATP:Thymidine) (EC 2.7.1.145, 2.7.1.21), encoded by SAG0054_RS121055 or WP_000068112.1.
- ATP + UMP <=> ADP + UDP in the cytosol. UMP Kinase (EC 2.7.4.14, 2.7.4.22, 2.7.4.4), encoded by (SAG0054_RS118745 or WP_001050420.1) or (gmk or SAG0054_RS111720).
- L-aspartate + GTP + IMP => N6-(1,2-Dicarboxyethyl)-AMP + GDP + 2 H+ + phosphate in the cytosol. Adenylosuccinate Synthase (EC 6.3.4.4), encoded by 1105254.3.699.peg.
- Cytidine + ITP(3-) => CMP + H+ + IDP(3-) in the cytosol. ITPcytidine 5-phosphotransferase (EC 2.7.4.14), encoded by WP_001084717.1 or SAG0054_RS115605.
- ATP + IDP(3-) <=> ADP + ITP(3-) in the cytosol. Nucleoside-Diphosphate Kinase (ATP:IDP) (EC 2.7.4.6), encoded by SAG0054_RS112975 or WP_000438314.1.
- 2-deoxyadenosine + H2O + H+ => Deoxyinosine + Ammonium in the cytosol. Deoxyadenosine Deaminase (EC 3.5.4.4), encoded by WP_000189639.1 or SAG0054_RS117385.
- ATP + 2-deoxyadenosine => ADP + dAMP(2-) + H+ in the cytosol. Deoxyadenosine Kinase (EC 2.7.1.145, 2.7.1.74, 2.7.1.76), encoded by SAG0054_RS118405 and (WP_000909523.1 or SAG0054_RS118405).
- dAMP(2-) + H2O => 2-deoxyadenosine + phosphate in the cytosol. 5-Nucleotidase (dAMP) (EC 3.1.3.5, 3.1.3.89), encoded by SAG0054_RS120590.
- ATP + GMP <=> ADP + GDP in the cytosol. Guanylate Kinase (GMP:ATP) (EC 2.7.4.8), encoded by (gmk or SAG0054_RS111720) or (SAG0054_RS111720 or gmk).
- GMP + 2 H+ + NADPH => IMP + NADP+ + Ammonium in the cytosol. GMP Reductase (EC 1.7.1.7), encoded by 1105254.3.152.peg.
- H2O + IMP + NAD+ => H+ + NADH + Xanthosine 5-phosphate in the cytosol. IMP Dehydrogenase (EC 1.1.1.205), encoded by 1105254.3.1729_19.peg or 1105254.3.324_19.peg.
- ATP + L-glutamine + H2O + Xanthosine 5-phosphate => AMP + L-glutamate + GMP + 2 H+ + Diphosphate in the cytosol. GMP Synthase (EC 6.3.5.2), encoded by 1105254.3.1040_17.peg.
- GMP + H2O => Guanosine + phosphate in the cytosol. 5-Nucleotidase (GMP) (EC 3.1.3.5), encoded by SAG0054_RS120590.
- H2O + Xanthosine 5-phosphate => phosphate + xanthosine in the cytosol. 5-Nucleotidase (XMP) (EC 3.1.3.5), encoded by SAG0054_RS120590.